One subsystem of Mada85 (Talon-Jost/SynCom), a genome-scale metabolic model of an organism or community that the file does not name: 4 reactions and 2 genes.

1. Isopentenyl-diphosphate delta3-delta2-isomerase, EC 5.3.3.2
   Isopentenyldiphosphate ⇌ DMAPP  (cytosol)

2. Isopentenyl phosphate isomerase, EC 5.3.3.2
   Isopentenyl phosphate ⇌ DMAP  (cytosol)

3. Z-farnesyl diphosphate synthase, EC 2.5.1.68
   H+ + Isopentenyldiphosphate + Geranyldiphosphate → PPi + (2Z,6E)-Farnesyl diphosphate  (cytosol)
   Genes: gnl_DSMZ_unitig_0_quiver_consensus_2561451_2560699

4. (2Z,6E)-farnesyl-diphosphate:isopentenyl-diphosphate farnesylcistransferase (adding 7 isopentenyl units), EC 2.5.1.86
   7 Isopentenyldiphosphate + (2Z,6E)-Farnesyl diphosphate → 7 PPi + 9 H+ + (2Z,6Z,10Z,14Z,18Z,22Z,26Z,30Z,34E)-Decaprenyl diphosphate  (cytosol)
   Genes: gnl_DSMZ_unitig_0_quiver_consensus_1985819_1985022

Genes: gnl_DSMZ_unitig_0_quiver_consensus_2561451_2560699, gnl_DSMZ_unitig_0_quiver_consensus_1985819_1985022

Subsystem: mono-trans, poly-cis decaprenyl phosphate biosynthesis